One subsystem of Lactobacillus salivarius strain LMG 14477 (Tjmoutinho/Lactobacillus), a genome-scale metabolic model of Ligilactobacillus salivarius: 12 reactions and 13 genes.
The model file names no subsystems; reactions are grouped by the subsystem or pathway that their identifiers have in BiGG, VMH, KEGG or MetaCyc, so a group may be only a fragment of its pathway.

reaction | equation | compartment | EC | gene rule | PMID
Methylthioadenosine methylthioribohydrolase | H2O + 5-Methylthioadenosine ⇌ Adenine + 5-Methylthio-D-ribose | cytosol | 3.2.2.16, 3.2.2.9 | 1624__SBML_DOTESBML_DOT__peg_._942 and 1624__SBML_DOTESBML_DOT__peg_._942 | -
S-Adenosyl-L-homocysteine homocysteinylribohydrolase | H2O + S-Adenosyl-homocysteine ⇌ Adenine + S-Ribosylhomocysteine | cytosol | 3.2.2.9 | 1624__SBML_DOTESBML_DOT__peg_._942 and 1624__SBML_DOTESBML_DOT__peg_._942 | -
O-acetyl-L-homoserine acetate-lyase (L-homocysteine forming) | H2S2O3 + O-Acetyl-L-homoserine + trdrd → Acetate + H+ + Sulfite + Homocysteine + trdox | cytosol | - | 1624__SBML_DOTESBML_DOT__peg_._1946 | -
S-Adenosyl-L-methionine:L-homocysteine S-methyltransferase | S-Adenosyl-L-methionine + Homocysteine ⇌ S-Adenosyl-homocysteine + L-Methionine + H+ | cytosol | 2.1.1.10 | 1624__SBML_DOTESBML_DOT__peg_._1915 or 1624__SBML_DOTESBML_DOT__peg_._1916 | -
ATP:L-methionine S-adenosyltransferase | H2O + ATP + L-Methionine → Phosphate + PPi + S-Adenosyl-L-methionine + H+ | cytosol | 2.5.1.6 | 1624__SBML_DOTESBML_DOT__peg_._558 | -
2-keto-4-methylthiobutyrate transamination | L-Glutamate + 4-methylthio 2-oxobutyrate ⇌ 2-Oxoglutarate + L-Methionine | cytosol | 2.6.1.5, 2.6.1.57 | 1624__SBML_DOTESBML_DOT__peg_._59 | -
3-Mercaptolactate:NAD+ oxidoreductase | NAD + 3-Mercaptolactate ⇌ NADH + H+ + Mercaptopyruvate | cytosol | 1.1.1.27 | 1624__SBML_DOTESBML_DOT__peg_._1588 or 1624__SBML_DOTESBML_DOT__peg_._1838 or 1624__SBML_DOTESBML_DOT__peg_._776 | -
Succinyl-CoA:L-homoserine O-succinyltransferase | Succinyl-CoA + L-Homoserine → CoA + O-Succinyl-L-homoserine | cytosol | 2.3.1.46 | 1624__SBML_DOTESBML_DOT__peg_._1939 or 1624__SBML_DOTESBML_DOT__peg_._1947 | -
O4-succinyl-L-homoserine:hydrogen sulfide S-(3-amino-3-carboxypropyl)transferase | H2S + O-Succinyl-L-homoserine → Succinate + Homocysteine | cytosol | 2.5.1.-, 2.5.1.48 | 1624__SBML_DOTESBML_DOT__peg_._1946 | -
O3-acetyl-L-serine:hydrogen-sulfide 2-amino-2-carboxyethyltransferase | H2S + O-Acetyl-L-serine → Acetate + L-Cysteine | cytosol | 2.5.1.47, 2.5.1.65 | 1624__SBML_DOTESBML_DOT__peg_._1940 | -
L-Cysteine hydrogen-sulfide-lyase (deaminating; pyruvate-forming) | H2O + L-Cysteine → NH3 + Pyruvate + H+ + H2S | cytosol | 4.1.99.1, 4.4.1.1, 4.4.1.28 | 1624__SBML_DOTESBML_DOT__peg_._444 | -
O-acetyl-L-homoserine:hydrogen sulfide S-(3-amino-3-carboxypropyl)transferase | H2S + O-Acetyl-L-homoserine → Acetate + Homocysteine | cytosol | 2.5.1.49, 4.2.99.10 | 1624__SBML_DOTESBML_DOT__peg_._1946 | -

Subsystem: Cysteine and methionine metabolism